L-methionine biosynthesis II (plants) in Hyphomicrobium nitrativorans
Subsystem of Hyphomicrobium-nitrativorans (paromita98/RECONSTRUCTION-OF-GENOME-SCALE-METABOLIC-MODEL), a genome-scale metabolic model of Hyphomicrobium nitrativorans. It holds 19 reactions and 7 genes.

- ATP + L-Homoserine → H+ + ADP + O-Phospho-L-homoserine in the cytosol. ATP:L-homoserine O-phosphotransferase (EC 2.7.1.39), encoded by NC_022997_1_1169797_1168832. KEGG R01771; MetaNetX MNXR100737.
- O-Phospho-L-homoserine + Selenocysteine → Phosphate + Selenocystathionine in the cytosol. O-phosphorylhomoserine:selenocysteine Se-(3-amino-3-carboxypropyl)transferase (EC 2.5.1.48), encoded by NC_022997_1_1710627_1709488.
- H2O + Selenocystathionine → Pyruvate + NH3 + Selenohomocysteine in the cytosol. Selenocystathionine L-homocysteine-lyase (deaminating) (EC 4.4.1.13, 4.4.1.6, 4.4.1.8), encoded by NC_022997_1_2650689_2651870. KEGG R04941; MetaNetX MNXR104316.
- H2O + L-Cystine ⇌ Pyruvate + NH3 + Thiocysteine in the cytosol. L-Cystine L-Cysteine-lyase (deaminating) (EC 4.4.1.13, 4.4.1.6, 4.4.1.8), encoded by NC_022997_1_1710627_1709488 or NC_022997_1_2650737_2651879 or NC_022997_1_3012659_3011397 or NC_022997_1_465481_464360. KEGG R02408; MetaNetX MNXR96943.
- 5-Methyltetrahydropteroyltri-L-glutamate + Selenohomocysteine ⇌ Tetrahydropteroyltri-L-glutamate + Selenomethionine in the cytosol. 5-methyltetrahydropteroyltri-L-glutamate:L-selenohomocysteine Se-methyltransferase (EC 2.1.1.14), encoded by NC_022997_1_1961181_1963538.
- Selenocysteine + O-Acetylhomoserine ⇌ H+ + Acetate + Selenocystathionine in the cytosol. O-Acetylhomoserine succinate-lyase (adding cysteine) (EC 2.5.1.48), encoded by NC_022997_1_1710627_1709488.
- O-Acetyl-L-homoserine + L-Cysteine ⇌ H+ + Acetate + Cystathionine in the cytosol. O-Acetyl-L-homoserine succinate-lyase (adding cysteine) (EC 2.5.1.48), encoded by NC_022997_1_1710627_1709488.
- H2O + Cystathionine → Pyruvate + NH3 + Homocysteine in the cytosol. Cystathionine L-homocysteine-lyase (deaminating) (EC 4.4.1.13, 4.4.1.6, 4.4.1.8), encoded by NC_022997_1_2650689_2651870.
- Homocysteine + 5-Methyltetrahydropteroyltri-L-glutamate → L-Methionine + Tetrahydropteroyltri-L-glutamate in the cytosol. 5-Methyltetrahydropteroyltri-L-glutamate:L-homocysteine S-methyltransferase (EC 2.1.1.14), encoded by NC_022997_1_1961181_1963538. KEGG R04405; MetaNetX MNXR101555.
- H2S + O-Succinyl-L-homoserine ⇌ Succinate + Homocysteine in the cytosol. O4-succinyl-L-homoserine:hydrogen sulfide S-(3-amino-3-carboxypropyl)transferase (EC 2.5.1.48), encoded by NC_022997_1_1710627_1709488. KEGG R01288; MetaNetX MNXR104382.
- H+ + Succinate + Cystathionine ⇌ L-Cysteine + O-Succinyl-L-homoserine in the cytosol. O-Succinyl-L-homoserine succinate-lyase (adding cysteine) (EC 2.5.1.48), encoded by NC_022997_1_1710627_1709488. KEGG R02508; MetaNetX MNXR107552.
- H2O + L-Cysteine → Pyruvate + H+ + NH3 + H2S in the cytosol. L-Cysteine hydrogen-sulfide-lyase (deaminating; pyruvate-forming) (EC 4.4.1.13, 4.4.1.6, 4.4.1.8), encoded by NC_022997_1_1710627_1709488 or NC_022997_1_2650737_2651879 or NC_022997_1_3012659_3011397 or NC_022997_1_465481_464360. KEGG R00782; MetaNetX MNXR96994.
- L-Cysteine + O-Succinyl-L-homoserine ⇌ H+ + Succinate + (2R)-2-azaniumyl-4-{[(2R)-2-azaniumyl-2-carboxylatoethyl]sulfanyl}butanoate in the cytosol. O-Succinyl-L-homoserine succinate-lyase (adding cysteine) (EC 2.5.1.48), encoded by NC_022997_1_1710627_1709488.
- Selenocysteine + O-Succinylhomoserine ⇌ H+ + Succinate + Selenocystathionine in the cytosol. O4-succinyl-L-homoserine:L-selenocysteine Se-(3-amino-3-carboxypropyl)transferase (EC 2.5.1.48), encoded by NC_022997_1_1710627_1709488.
- Selenocysteine + O-Phosphorylhomoserine ⇌ H+ + Phosphate + Selenocystathionine in the cytosol. O-phosphorylhomoserine:selenocysteine Se-(3-amino-3-carboxypropyl)transferase (EC 2.5.1.48), encoded by NC_022997_1_1710627_1709488. KEGG R04944; MetaNetX MNXR109239.
- H2O + (2R)-2-azaniumyl-4-{[(2R)-2-azaniumyl-2-carboxylatoethyl]sulfanyl}butanoate → Pyruvate + NH3 + Homocysteine in the cytosol. L-cystathionine L-homocysteine-lyase (deaminating; pyruvate-forming) (EC 4.4.1.13, 4.4.1.6, 4.4.1.8), encoded by NC_022997_1_2650689_2651870.
- MTTL + O-Succinyl-L-homoserine → H+ + L-Methionine + Succinate in the cytosol. O-succinylhomoserine lyase (methanethiol) (EC 2.5.1.48), encoded by NC_022997_1_1710627_1709488.
- H+ + H2O + S-Alkyl-L-cysteine → Pyruvate + NH3 + Alkyl thiol in the cytosol. S-Alkyl-L-cysteine alkylthiol-lyase (deaminating) (EC 4.4.1.13, 4.4.1.6, 4.4.1.8), encoded by NC_022997_1_2650689_2651870. KEGG R02953; MetaNetX MNXR107849.
- H+ + H2O + S-Aryl-L-cysteine → Pyruvate + NH3 + RSH in the cytosol. RS-CH2-CH(NH3+)COO- thiol-lyase (deaminating) (EC 4.4.1.13, 4.4.1.6, 4.4.1.8), encoded by NC_022997_1_2650689_2651870. KEGG R03528; MetaNetX MNXR108231.